One subsystem of 189518.3 (emmamglass/PATHGENN), a genome-scale metabolic model of Leptospira interrogans serovar Lai str. 56601: 18 reactions and 16 genes.
The model file names no subsystems; reactions are grouped by the subsystem or pathway that their identifiers have in BiGG, VMH, KEGG or MetaCyc, so a group may be only a fragment of its pathway.
The model names genes by KEGG entries, such as lil:LA_2095. These are probably homologs, not this organism's own genes.

reaction | equation | compartment | EC | gene rule | PMID
Isopropylmalate Isomerase | 3-Isopropylmalate <=> H2O + 2-Isopropylmaleate | cytosol | 4.2.1.33 | lil:LA_2095 or lil:LA_2096 | -
Isopropylmalate Isomerase | 2-Isopropylmalate <=> 2-Isopropylmaleate + H2O | cytosol | 4.2.1.33 | lil:LA_2095 or lil:LA_2096 | -
(S)-2-acetolactate pyruvate-lyase (carboxylating) | 2 Pyruvate + H+ => CO2 + (2S)-2-hydroxy-2-methyl-3-oxobutanoate | cytosol | 2.2.1.6, 4.1.3.18 | lie:LIF_A0708 or lil:LA_2569 or rub:GBA63_11955 or lil:LA_2570 or lic:LIC_12764 | -
(R)-2,3-Dihydroxy-3-methylbutanoate:NADP+ oxidoreductase (isomerizing) | NADPH + H+ + (2S)-2-hydroxy-2-methyl-3-oxobutanoate <=> (2R)-2,3-dihydroxy-3-methylbutanoate + NADP | cytosol | 1.1.1.86 | lil:LA_4242 | -
(R)-2,3-Dihydroxy-3-methylbutanoate hydro-lyase | (2R)-2,3-dihydroxy-3-methylbutanoate => H2O + 3-Methyl-2-oxobutanoate | cytosol | 4.2.1.9 | lil:LA_2959 | -
2-Isopropylmalate Synthase | H2O + Acetyl-CoA + 3-Methyl-2-oxobutanoate => CoA + H+ + 2-Isopropylmalate | cytosol | 2.3.3.13, 4.1.3.12 | lil:LA_0469 or lil:LA_2202 | -
Valine--Pyruvate Aminotransferase | L-Valine + Pyruvate <=> L-Alanine + 3-Methyl-2-oxobutanoate | cytosol | 2.6.1.66 | lie:LIF_A2468 or lil:LA_0171 or lie:LIF_A3332 | -
(S)-2-Acetolactate methylmutase | (2S)-2-hydroxy-2-methyl-3-oxobutanoate <=> 2-Oxo-3-hydroxyisovalerate | cytosol | 1.1.1.86, 5.4.99.3 | lil:LA_4242 | -
(R)-2,3-Dihydroxy-3-methylbutanoate:NADP+ oxidoreductase | NADP + 2,3-Dihydroxy-isovalerate <=> NADPH + H+ + 2-Oxo-3-hydroxyisovalerate | cytosol | 1.1.1.86 | lil:LA_4242 | -
(R)-2,3-Dihydroxy-3-methylpentanoate:NADP+ oxidoreductase | 2,3-Dihydroxy-3-methylvalerate + NADP <=> NADPH + H+ + (R)-3-Hydroxy-3-methyl-2-oxopentanoate | cytosol | 1.1.1.86 | lil:LA_4242 | -
(S)-2-Aceto-2-hydroxybutanoate:NADP+ oxidoreductase (isomerizing) | 2-Aceto-2-hydroxybutanoate <=> (R)-3-Hydroxy-3-methyl-2-oxopentanoate | cytosol | 1.1.1.86, 5.4.99.3 | lil:LA_4242 | -
(R)-citramalate synthase | H2O + Pyruvate + Acetyl-CoA => CoA + H+ + D-Citramalate | cytosol | 2.3.1.182 | lil:LA_2350 | -
(R)-2-Methylmalate Hydro-Lyase | D-Citramalate <=> H2O + Citraconate | cytosol | 4.2.1.35 | lil:LA_2095 or lil:LA_2096 | -
2-methylmaleate hydratase | Citraconate + H2O <=> D-erythro-3-Methylmalate | cytosol | - | lil:LA_2095 or lil:LA_2096 | -
(2R,3S)-3-methylmalate:NAD+ oxidoreductase | NAD + D-erythro-3-Methylmalate => NADH + CO2 + 2-Oxobutyrate | cytosol | 1.1.1.85 | lil:LA_2152 | -
Acetolactate Synthase | Pyruvate + H+ + 2-Oxobutyrate <=> CO2 + 2-Aceto-2-hydroxybutanoate | cytosol | 2.2.1.6 | lie:LIF_A0708 or lil:LA_2569 or rub:GBA63_11955 or lil:LA_2570 or lic:LIC_12764 | -
Dihydroxy-Acid Dehydratase | 2,3-Dihydroxy-3-methylvalerate => H2O + 3MOP | cytosol | 4.2.1.9 | lil:LA_2959 | -
(2R,3S)-3-isopropylmalate:NAD+ oxidoreductase | NAD + 3-Isopropylmalate <=> 2-isopropyl-3-oxosuccinate + NADH + H+ | cytosol | 1.1.1.85 | lil:LA_2152 | -

Subsystem: Valine, leucine and isoleucine biosynthesis